A KEGG organism pathway
Organism: Mycolicibacterium doricum (Prokaryotes > Bacteria > Actinomycetota > Mycolicibacterium) (part 2 of 2)
Derived from the reference map by orthology, which does not show that the pathway is active here.

Further reactions
L-Glutamate <=> 4-Aminobutanoate. L-Glutamate <=> 4-Aminobutanoate + CO2 (R00261, EC 4.1.1.15). Catalysed by glutamate decarboxylase: MDOR_07350, MDOR_07360.
L-Glutamate <=> L-Glutamyl-tRNA(Glu). tRNA(Glu) + L-Glutamate + ATP <=> L-Glutamyl-tRNA(Glu) + Diphosphate + AMP (R05578, EC 6.1.1.17). Catalysed by glutamyl-tRNA synthetase: gltX_1 (MDOR_13060), gltX_2 (MDOR_34460).
L-Glutamyl-tRNA(Glu) <=> (S)-4-Amino-5-oxopentanoate. L-Glutamyl-tRNA(Glu) + NADPH + H+ <=> (S)-4-Amino-5-oxopentanoate + tRNA(Glu) + NADP+ (R04109, EC 1.2.1.70). Catalysed by glutamyl-tRNA reductase: hemA (MDOR_03560).
(S)-4-Amino-5-oxopentanoate <=> 5-Aminolevulinate. 5-Aminolevulinate <=> (S)-4-Amino-5-oxopentanoate (R02272, EC 5.4.3.8). Catalysed by glutamate-1-semialdehyde 2,1-aminomutase: hemL (MDOR_03640).
5-Aminolevulinate <=> Porphobilinogen. 2 5-Aminolevulinate <=> Porphobilinogen + 2 H2O (R00036, EC 4.2.1.24). Catalysed by porphobilinogen synthase: hemB (MDOR_03590).
Porphobilinogen <=> Hydroxymethylbilane. 4 Porphobilinogen + H2O <=> Hydroxymethylbilane + 4 Ammonia (R00084, EC 2.5.1.61). Catalysed by hydroxymethylbilane synthase: hemC (MDOR_03570).
Hydroxymethylbilane <=> Uroporphyrinogen III. Hydroxymethylbilane <=> Uroporphyrinogen III + H2O (R03165, EC 4.2.1.75). Catalysed by uroporphyrinogen-III synthase: MDOR_01030; uroporphyrinogen III methyltransferase / synthase: hemD (MDOR_03580).
Uroporphyrinogen III <=> Precorrin 2. 2 S-Adenosyl-L-methionine + Uroporphyrinogen III <=> 2 S-Adenosyl-L-homocysteine + Precorrin 2 (R03194, EC 2.1.1.107). Catalysed by uroporphyrin-III C-methyltransferase / precorrin-2 dehydrogenase / sirohydrochlorin ferrochelatase: cobA (MDOR_14380); uroporphyrinogen III methyltransferase / synthase: hemD.
Precorrin 2 <=> Sirohydrochlorin. Precorrin 2 + NAD+ <=> Sirohydrochlorin + NADH + H+ (R03947, EC 1.3.1.76). Catalysed by uroporphyrin-III C-methyltransferase / precorrin-2 dehydrogenase / sirohydrochlorin ferrochelatase: cobA.
Isocitrate <=> Glyoxylate. Isocitrate <=> Succinate + Glyoxylate (R00479, EC 4.1.3.1). Catalysed by isocitrate/methylisocitrate lyase: aceA_1 (MDOR_00660), aceA_2 (MDOR_03170).
3-Phospho-D-glycerate <=> 3-Phosphonooxypyruvate. 3-Phospho-D-glycerate + NAD+ <=> 3-Phosphonooxypyruvate + NADH + H+ (R01513, EC 1.1.1.95). Catalysed by D-3-phosphoglycerate dehydrogenase / 2-oxoglutarate reductase: serA (MDOR_12980).
D-Fructose 6-phosphate <=> D-Erythrose 4-phosphate. D-Fructose 6-phosphate + Orthophosphate <=> Acetyl phosphate + D-Erythrose 4-phosphate + H2O (R00761, EC 4.1.2.22). Catalysed by xylulose-5-phosphate/fructose-6-phosphate phosphoketolase: MDOR_09720, xfp (MDOR_20540).
D-Fructose 6-phosphate <=> D-Fructose 1,6-bisphosphate. Diphosphate + D-Fructose 6-phosphate <=> Orthophosphate + D-Fructose 1,6-bisphosphate (R00764, EC 2.7.1.90). Catalysed by ATP-dependent phosphofructokinase / diphosphate-dependent phosphofructokinase: pfkA.
D-Ribose 5-phosphate <=> 5-Phospho-alpha-D-ribose 1-diphosphate. ATP + D-Ribose 5-phosphate <=> AMP + 5-Phospho-alpha-D-ribose 1-diphosphate (R01049, EC 2.7.6.1). Catalysed by ribose-phosphate pyrophosphokinase: prs (MDOR_29870).
Hydrogen sulfide + O-Acetyl-L-serine <=> Acetate + L-Cysteine. O-Acetyl-L-serine + Hydrogen sulfide <=> L-Cysteine + Acetate (R00897, EC 2.5.1.47). Catalysed by cysteine synthase: MDOR_33610.
L-Serine <=> 5,10-Methylenetetrahydromethanopterin. L-Serine + 5,6,7,8-Tetrahydromethanopterin <=> 5,10-Methylenetetrahydromethanopterin + Glycine + H2O (R09099, EC 2.1.2.1). Catalysed by glycine hydroxymethyltransferase: glyA.
2-Phospho-D-glycerate <=> 3-Phospho-D-glycerate (R01518, EC 5.4.2.11). Catalysed by 2,3-bisphosphoglycerate-dependent phosphoglycerate mutase: gpmA (MDOR_03400).
alpha-D-Glucose 6-phosphate <=> beta-D-Fructose 6-phosphate (R02740, EC 5.3.1.9). Catalysed by glucose-6-phosphate isomerase: pgi.
Formate <=> CO2. Formate + NAD+ <=> H+ + CO2 + NADH (R00519, EC 1.17.1.9). Catalysed by formate dehydrogenase major subunit: MDOR_36910; formate dehydrogenase iron-sulfur subunit: MDOR_36920.
Methylamine <=> N-Methyl-L-glutamate. Methylamine + L-Glutamate <=> Ammonia + N-Methyl-L-glutamate (R01586, EC 2.1.1.21). Catalysed by methylamine---glutamate N-methyltransferase subunit A: MDOR_34210; methylamine---glutamate N-methyltransferase subunit B: MDOR_34220; methylamine---glutamate N-methyltransferase subunit C: MDOR_34230.
D-Gluconic acid <=> 6-Phospho-D-gluconate. ATP + D-Gluconic acid <=> ADP + 6-Phospho-D-gluconate (R01737, EC 2.7.1.12). Catalysed by gluconokinase: aroK (MDOR_37260).
L-Aspartate 4-semialdehyde <=> (2S,4S)-4-Hydroxy-2,3,4,5-tetrahydrodipicolinate. L-Aspartate 4-semialdehyde + Pyruvate <=> (2S,4S)-4-Hydroxy-2,3,4,5-tetrahydrodipicolinate + H2O (R10147, EC 4.3.3.7). Catalysed by 4-hydroxy-tetrahydrodipicolinate synthase: dapA (MDOR_14730).
3-Hydroxypimeloyl-CoA <=> 3-Oxopimeloyl-CoA. 3-Hydroxypimeloyl-CoA + NAD+ <=> 3-Oxopimeloyl-CoA + NADH + H+ (R05305, EC 1.1.1.35). Catalysed by 3-hydroxyacyl-CoA dehydrogenase / enoyl-CoA hydratase / 3-hydroxybutyryl-CoA epimerase: MDOR_31700.
3-Oxopimeloyl-CoA <=> Glutaryl-CoA. 3-Oxopimeloyl-CoA + CoA <=> Glutaryl-CoA + Acetyl-CoA (R05586, EC 2.3.1.16). Catalysed by acetyl-CoA acyltransferase: MDOR_26960, MDOR_28760, ltp1.
5-Hydroxy-2-oxo-4-ureido-2,5-dihydro-1H-imidazole-5-carboxylate <=> (S)-Allantoin. 5-Hydroxy-2-oxo-4-ureido-2,5-dihydro-1H-imidazole-5-carboxylate <=> (S)-Allantoin + CO2 (R06604, EC 4.1.1.97). Catalysed by 2-oxo-4-hydroxy-4-carboxy-5-ureidoimidazoline decarboxylase: MDOR_33030.
(S)-Allantoin <=> Allantoate. (S)-Allantoin + H2O <=> Allantoate (R02425, EC 3.5.2.5). Catalysed by allantoinase: MDOR_12470; allantoinase: MDOR_14040.
Allantoate <=> (S)-Ureidoglycolate + Urea. Allantoate + H2O <=> (S)-Ureidoglycolate + Urea (R02422, EC 3.5.3.4). Catalysed by allantoicase: alc_1 (MDOR_12480), alc_2 (MDOR_33040).
Urea <=> HCO3- + Ammonia. Urea + 2 H2O <=> HCO3- + 2 Ammonia (R13420, EC 3.5.1.5). Catalysed by urease subunit alpha: ureC_1 (MDOR_18110), ureC_2 (MDOR_20650); urease subunit beta: ureB (MDOR_20660); urease subunit gamma: ureA (MDOR_20670); urease subunit gamma/beta: MDOR_18100.
Ammonia <=> L-Glutamine. ATP + L-Glutamate + Ammonia <=> ADP + Orthophosphate + L-Glutamine (R00253, EC 6.3.1.2). Catalysed by glutamine synthetase: MDOR_14200, glnA_1 (MDOR_20370), glnA_2 (MDOR_24310), glnA_3 (MDOR_24350), glnT (MDOR_34200).
(S)-Allantoin <=> (R)(-)-Allantoin (R03925, EC 5.1.99.3). Catalysed by allantoin racemase: MDOR_06330.
Acrylic acid <=> Acrylamide. Acrylic acid + Ammonia <=> Acrylamide + H2O (R05551, EC 3.5.1.4). Catalysed by amidase: MDOR_25560.
Acrylamide <=> Acrylonitrile. Acrylamide <=> Acrylonitrile + H2O (R05379, EC 4.2.1.84). Catalysed by nitrile hydratase subunit alpha: nthA (MDOR_04500); nitrile hydratase subunit beta: MDOR_04510.
3'-Phosphoadenylyl sulfate <=> Adenylyl sulfate. 3'-Phosphoadenylyl sulfate + H2O <=> Adenylyl sulfate + Orthophosphate (R00508, EC 3.1.3.7). Catalysed by 3'(2'), 5'-bisphosphate nucleotidase: MDOR_23340, MDOR_27560; bifunctional oligoribonuclease and PAP phosphatase NrnA: MDOR_14470.
O-Succinyl-L-homoserine + Hydrogen sulfide <=> L-Homocysteine + Succinate (R01288, EC 2.5.1.48, 2.5.1.-). Catalysed by cystathionine gamma-synthase: MDOR_29130; O-succinylhomoserine sulfhydrylase: metZ (MDOR_02290).
Hydrogen sulfide <=> Polysulfide. n Hydrogen sulfide + n Quinone <=> Polysulfide + n Hydroquinone (R10152, EC 1.8.5.4). Catalysed by sulfide:quinone oxidoreductase: MDOR_11830.
Thiosulfate <=> Sulfite. Thiosulfate + Cyanide ion <=> Sulfite + Thiocyanate (R01931, EC 2.8.1.1). Catalysed by thiosulfate/3-mercaptopyruvate sulfurtransferase: sseA (MDOR_08890), MDOR_31900.
D-Glucose 1-phosphate <=> UDP-glucose. UTP + D-Glucose 1-phosphate <=> Diphosphate + UDP-glucose (R00289, EC 2.7.7.9). Catalysed by UTP--glucose-1-phosphate uridylyltransferase: galU (MDOR_30190).
UDP-glucose <=> UDP-glucuronate. UDP-glucose + H2O + 2 NAD+ <=> UDP-glucuronate + 2 NADH + 2 H+ (R00286, EC 1.1.1.22). Catalysed by UDPglucose 6-dehydrogenase: MDOR_05230, MDOR_22890, MDOR_22900.
O-Phospho-L-serine <=> L-Serine. O-Phospho-L-serine + H2O <=> L-Serine + Orthophosphate (R00582, EC 3.1.3.3). Catalysed by phosphoserine phosphatase: serB (MDOR_12530).
Ethanol <=> Acetaldehyde. Ethanol + NADP+ <=> Acetaldehyde + NADPH + H+ (R00746, EC 1.1.1.2). Catalysed by alcohol dehydrogenase (NADP+): adhC2 (MDOR_12340).
Ethanol <=> Acetaldehyde. Ethanol + NAD+ <=> Acetaldehyde + NADH + H+ (R00754, EC 1.1.1.1). Catalysed by alcohol dehydrogenase: MDOR_25280; alcohol dehydrogenase, propanol-preferring: MDOR_06980, MDOR_25110.
D-Fructose 1-phosphate <=> Glycerone phosphate. D-Fructose 1-phosphate <=> Glycerone phosphate + D-Glyceraldehyde (R02568, EC 4.1.2.13). Catalysed by fructose-bisphosphate aldolase, class I: MDOR_20110; fructose-bisphosphate aldolase, class II: fbaA.
alpha-D-Glucose <=> beta-D-Glucose (R01602, EC 5.1.3.3). Catalysed by aldose 1-epimerase: MDOR_01970.
beta-D-Glucose <=> beta-D-Glucose 6-phosphate. Polyphosphate + beta-D-Glucose <=> Polyphosphate + beta-D-Glucose 6-phosphate (R02187, EC 2.7.1.63). Catalysed by polyphosphate glucokinase: MDOR_15440.
alpha-D-Glucose <=> alpha-D-Glucose 6-phosphate. Polyphosphate + alpha-D-Glucose <=> Polyphosphate + alpha-D-Glucose 6-phosphate (R02189, EC 2.7.1.63). Catalysed by polyphosphate glucokinase: MDOR_15440.
D-Glucose 1-phosphate <=> alpha-D-Glucose 6-phosphate (R00959, EC 5.4.2.2). Catalysed by phosphoglucomutase: pgm (MDOR_11090).
Benzoyl phosphate <=> Benzoate. Benzoyl phosphate + H2O <=> Benzoate + Orthophosphate (R01421, EC 3.6.1.7). Catalysed by acylphosphatase: acyP (MDOR_13400).
Cholesterol <=> Cholest-4-en-3-one. Cholesterol + Oxygen <=> Cholest-4-en-3-one + Hydrogen peroxide (R01459, EC 1.1.3.6). Catalysed by cholesterol oxidase: MDOR_07560.
Pyridoxamine <=> Pyridoxal. Pyridoxamine + H2O + Oxygen <=> Pyridoxal + Ammonia + Hydrogen peroxide (R01710, EC 1.4.3.5). Catalysed by pyridoxamine 5'-phosphate oxidase: pdxH (MDOR_31380).
Pyridoxine <=> Pyridoxal. Pyridoxine + Oxygen <=> Pyridoxal + Hydrogen peroxide (R01711, EC 1.4.3.5). Catalysed by pyridoxamine 5'-phosphate oxidase: pdxH.
L-Homoserine <=> O-Phospho-L-homoserine. ATP + L-Homoserine <=> ADP + O-Phospho-L-homoserine (R01771, EC 2.7.1.39). Catalysed by homoserine kinase: thrB (MDOR_27470).
O-Phospho-L-homoserine <=> L-Threonine. O-Phospho-L-homoserine + H2O <=> L-Threonine + Orthophosphate (R01466, EC 4.2.3.1). Catalysed by threonine synthase: thrC (MDOR_27480).
L-Homoserine <=> L-Aspartate 4-semialdehyde. L-Homoserine + NAD+ <=> L-Aspartate 4-semialdehyde + NADH + H+ (R01773, EC 1.1.1.3). Catalysed by homoserine dehydrogenase: MDOR_27490.
L-Homoserine <=> L-Aspartate 4-semialdehyde. L-Homoserine + NADP+ <=> L-Aspartate 4-semialdehyde + NADPH + H+ (R01775, EC 1.1.1.3). Catalysed by homoserine dehydrogenase: MDOR_27490.
L-Homoserine <=> O-Succinyl-L-homoserine. Succinyl-CoA + L-Homoserine <=> CoA + O-Succinyl-L-homoserine (R01777, EC 2.3.1.46). Catalysed by homoserine O-acetyltransferase/O-succinyltransferase: metX (MDOR_07950).
N-Succinyl-LL-2,6-diaminoheptanedioate <=> LL-2,6-Diaminoheptanedioate. N-Succinyl-LL-2,6-diaminoheptanedioate + H2O <=> Succinate + LL-2,6-Diaminoheptanedioate (R02734, EC 3.5.1.18). Catalysed by succinyl-diaminopimelate desuccinylase: dapE (MDOR_28260).
LL-2,6-Diaminoheptanedioate <=> meso-2,6-Diaminoheptanedioate (R02735, EC 5.1.1.7). Catalysed by diaminopimelate epimerase: dapF (MDOR_15200).
meso-2,6-Diaminoheptanedioate <=> L-Lysine. meso-2,6-Diaminoheptanedioate <=> L-Lysine + CO2 (R00451, EC 4.1.1.20). Catalysed by diaminopimelate decarboxylase: lysA (MDOR_27500).
D-Allose 6-phosphate <=> D-Allulose 6-phosphate (R09030, EC 5.3.1.6). Catalysed by ribose 5-phosphate isomerase B: rpiB.
3-Hydroxy-3-(4-methylpent-3-en-1-yl)glutaryl-CoA <=> 7-Methyl-3-oxo-6-octenoyl-CoA. 3-Hydroxy-3-(4-methylpent-3-en-1-yl)glutaryl-CoA <=> 7-Methyl-3-oxo-6-octenoyl-CoA + Acetate (R08090, EC 4.1.3.4). Catalysed by hydroxymethylglutaryl-CoA lyase: MDOR_10780.
7-Methyl-3-oxo-6-octenoyl-CoA <=> 5-Methylhex-4-enoyl-CoA + Acetyl-CoA. 7-Methyl-3-oxo-6-octenoyl-CoA + CoA <=> 5-Methylhex-4-enoyl-CoA + Acetyl-CoA (R08091, EC 2.3.1.16). Catalysed by acetyl-CoA acyltransferase: MDOR_26960, MDOR_28760, ltp1.
(2E)-5-Methylhexa-2,4-dienoyl-CoA <=> 3-Hydroxy-5-methylhex-4-enoyl-CoA. (2E)-5-Methylhexa-2,4-dienoyl-CoA + H2O <=> 3-Hydroxy-5-methylhex-4-enoyl-CoA (R08093, EC 4.2.1.17). Catalysed by enoyl-CoA hydratase: echA17, MDOR_26660, MDOR_29220; 3-hydroxyacyl-CoA dehydrogenase / enoyl-CoA hydratase / 3-hydroxybutyryl-CoA epimerase: MDOR_31700.
3-Hydroxy-5-methylhex-4-enoyl-CoA <=> 5-Methyl-3-oxo-4-hexenoyl-CoA. 3-Hydroxy-5-methylhex-4-enoyl-CoA + NAD+ <=> 5-Methyl-3-oxo-4-hexenoyl-CoA + NADH + H+ (R08094, EC 1.1.1.35). Catalysed by 3-hydroxyacyl-CoA dehydrogenase / enoyl-CoA hydratase / 3-hydroxybutyryl-CoA epimerase: MDOR_31700.
5-Methyl-3-oxo-4-hexenoyl-CoA <=> 3-Methylcrotonyl-CoA. 5-Methyl-3-oxo-4-hexenoyl-CoA + CoA <=> 3-Methylcrotonyl-CoA + Acetyl-CoA (R08095, EC 2.3.1.16). Catalysed by acetyl-CoA acyltransferase: MDOR_26960, MDOR_28760, ltp1.
O-Phospho-L-serine <=> 3-Phosphonooxypyruvate. O-Phospho-L-serine + 2-Oxoglutarate <=> 3-Phosphonooxypyruvate + L-Glutamate (R04173, EC 2.6.1.52). Catalysed by phosphoserine aminotransferase: serC (MDOR_31440).
2,3,4,5-Tetrahydrodipicolinate <=> (2S,4S)-4-Hydroxy-2,3,4,5-tetrahydrodipicolinate. 2,3,4,5-Tetrahydrodipicolinate + NAD+ + H2O <=> (2S,4S)-4-Hydroxy-2,3,4,5-tetrahydrodipicolinate + NADH + H+ (R04198, EC 1.17.1.8). Catalysed by 4-hydroxy-tetrahydrodipicolinate reductase: dapB (MDOR_14640).
2,3,4,5-Tetrahydrodipicolinate <=> (2S,4S)-4-Hydroxy-2,3,4,5-tetrahydrodipicolinate. 2,3,4,5-Tetrahydrodipicolinate + NADP+ + H2O <=> (2S,4S)-4-Hydroxy-2,3,4,5-tetrahydrodipicolinate + NADPH + H+ (R04199, EC 1.17.1.8). Catalysed by 4-hydroxy-tetrahydrodipicolinate reductase: dapB.
Protoanemonin <=> cis-Acetylacrylate. Protoanemonin + H2O <=> cis-Acetylacrylate (R05510, EC 3.1.1.45). Catalysed by carboxymethylenebutenolidase: MDOR_14680, MDOR_20360.
2,3,4,5-Tetrahydrodipicolinate <=> N-Succinyl-2-L-amino-6-oxoheptanedioate. Succinyl-CoA + 2,3,4,5-Tetrahydrodipicolinate + H2O <=> CoA + N-Succinyl-2-L-amino-6-oxoheptanedioate (R04365, EC 2.3.1.117). Catalysed by 2,3,4,5-tetrahydropyridine-2,6-dicarboxylate N-succinyltransferase: dapD (MDOR_28270).
N-Succinyl-LL-2,6-diaminoheptanedioate <=> N-Succinyl-2-L-amino-6-oxoheptanedioate. N-Succinyl-LL-2,6-diaminoheptanedioate + 2-Oxoglutarate <=> N-Succinyl-2-L-amino-6-oxoheptanedioate + L-Glutamate (R04475, EC 2.6.1.17). Catalysed by acetylornithine/N-succinyldiaminopimelate aminotransferase: argD (MDOR_21690); N-succinyldiaminopimelate aminotransferase: MDOR_31730.
cis-4-Carboxymethylenebut-2-en-4-olide <=> 2-Maleylacetate. cis-4-Carboxymethylenebut-2-en-4-olide + H2O <=> 2-Maleylacetate (R03893, EC 3.1.1.45). Catalysed by carboxymethylenebutenolidase: MDOR_14680, MDOR_20360.
Chloroacetaldehyde <=> Chloroacetic acid. Chloroacetaldehyde + NAD+ + H2O <=> Chloroacetic acid + NADH + H+ (R05286, EC 1.2.1.3). Catalysed by aldehyde dehydrogenase (NAD+): MDOR_31120, MDOR_39180.
trans-3-Chloro-2-propene-1-ol <=> trans-3-Chloroallyl aldehyde. trans-3-Chloro-2-propene-1-ol + NAD+ <=> trans-3-Chloroallyl aldehyde + NADH + H+ (R05233, EC 1.1.1.1). Catalysed by alcohol dehydrogenase: MDOR_25280; alcohol dehydrogenase, propanol-preferring: MDOR_06980, MDOR_25110.
trans-3-Chloroallyl aldehyde <=> trans-3-Chloroacrylic acid. trans-3-Chloroallyl aldehyde + H2O <=> trans-3-Chloroacrylic acid + 2 H+ (R05237, EC 1.2.1.3). Catalysed by aldehyde dehydrogenase (NAD+): MDOR_31120, MDOR_39180.
cis-3-Chloro-2-propene-1-ol <=> cis-3-Chloroallyl aldehyde. cis-3-Chloro-2-propene-1-ol + NAD+ <=> cis-3-Chloroallyl aldehyde + NADH + H+ (R05234, EC 1.1.1.1). Catalysed by alcohol dehydrogenase: MDOR_25280; alcohol dehydrogenase, propanol-preferring: MDOR_06980, MDOR_25110.
cis-3-Chloroallyl aldehyde <=> cis-3-Chloroacrylic acid. cis-3-Chloroallyl aldehyde + H2O <=> cis-3-Chloroacrylic acid + 2 H+ (R05238, EC 1.2.1.3). Catalysed by aldehyde dehydrogenase (NAD+): MDOR_31120, MDOR_39180.
Benzoylacetyl-CoA <=> Benzoyl-CoA. Benzoylacetyl-CoA + CoA <=> Benzoyl-CoA + Acetyl-CoA (R05506, EC 2.3.1.16). Catalysed by acetyl-CoA acyltransferase: MDOR_26960, MDOR_28760, ltp1.
Phenylpropanoate <=> cis-3-(Carboxy-ethyl)-3,5-cyclo-hexadiene-1,2-diol. Phenylpropanoate + Oxygen + NADH + H+ <=> cis-3-(Carboxy-ethyl)-3,5-cyclo-hexadiene-1,2-diol + NAD+ (R06782, EC 1.14.12.19). Catalysed by 3-phenylpropionate/trans-cinnamate dioxygenase ferredoxin reductase component: MDOR_25200; 3-phenylpropionate/trans-cinnamate dioxygenase ferredoxin component: MDOR_19840.
cis-2-Chloro-4-carboxymethylenebut-2-en-1,4-olide <=> 2-Chloromaleylacetate. cis-2-Chloro-4-carboxymethylenebut-2-en-1,4-olide + H2O <=> 2-Chloromaleylacetate (R05511, EC 3.1.1.45). Catalysed by carboxymethylenebutenolidase: MDOR_14680, MDOR_20360.
trans-4-Carboxymethylenebut-2-en-4-olide <=> 2-Maleylacetate. trans-4-Carboxymethylenebut-2-en-4-olide + H2O <=> 2-Maleylacetate (R06838, EC 3.1.1.45). Catalysed by carboxymethylenebutenolidase: MDOR_14680, MDOR_20360.
Urea-1-carboxylate <=> CO2. Urea-1-carboxylate + H2O <=> 2 CO2 + 2 Ammonia (R00005, EC 3.5.1.54). Catalysed by allophanate hydrolase: atzF (MDOR_12390), MDOR_20430.
Biuret <=> Urea-1-carboxylate. Biuret + H2O <=> Urea-1-carboxylate + Ammonia (R05563, EC 3.5.1.84). Catalysed by biuret amidohydrolase: MDOR_20440.
Limonene-1,2-epoxide <=> Limonene-1,2-diol. Limonene-1,2-epoxide + H2O <=> Limonene-1,2-diol (R05784, EC 3.3.2.8). Catalysed by limonene-1,2-epoxide hydrolase: MDOR_14830.
2,5-Dichloro-carboxymethylenebut-2-en-4-olide <=> 2,5-Dichloro-4-oxohex-2-enedioate. 2,5-Dichloro-carboxymethylenebut-2-en-4-olide + H2O <=> 2,5-Dichloro-4-oxohex-2-enedioate (R06835, EC 3.1.1.45). Catalysed by carboxymethylenebutenolidase: MDOR_14680, MDOR_20360.
1-Hydroxymethylnaphthalene <=> 1-Naphthaldehyde. 1-Hydroxymethylnaphthalene + NAD+ <=> 1-Naphthaldehyde + NADH + H+ (R06917, EC 1.1.1.1). Catalysed by alcohol dehydrogenase: MDOR_25280; alcohol dehydrogenase, propanol-preferring: MDOR_06980, MDOR_25110.
(2-Naphthyl)methanol <=> 2-Naphthaldehyde. (2-Naphthyl)methanol + NAD+ <=> 2-Naphthaldehyde + NADH + H+ (R06927, EC 1.1.1.1). Catalysed by alcohol dehydrogenase: MDOR_25280; alcohol dehydrogenase, propanol-preferring: MDOR_06980, MDOR_25110.
Phenylacetonitrile <=> 2-Phenylacetamide. Phenylacetonitrile + H2O <=> 2-Phenylacetamide (R07854, EC 4.2.1.84). Catalysed by nitrile hydratase subunit alpha: nthA; nitrile hydratase subunit beta: MDOR_04510.
2-Phenylacetamide <=> Phenylacetic acid. 2-Phenylacetamide + H2O <=> Phenylacetic acid + Ammonia (R02540, EC 3.5.1.4). Catalysed by amidase: MDOR_25560.
Bromoxynil <=> 3,5-Dibromo-4-hydroxybenzamide. Bromoxynil + H2O <=> 3,5-Dibromo-4-hydroxybenzamide (R07780, EC 4.2.1.84). Catalysed by nitrile hydratase subunit alpha: nthA; nitrile hydratase subunit beta: MDOR_04510.
Thiobenzamide <=> Thiobenzamide S-oxide. Thiobenzamide + Oxygen + NADPH + H+ <=> Thiobenzamide S-oxide + NADP+ + H2O (R07836, EC 1.14.13.-). Catalysed by monooxygenase: ethA_1 (MDOR_10930), ethA_2 (MDOR_35900).
Thiobenzamide S-oxide <=> Thiobenzamide S,S-dioxide. Thiobenzamide S-oxide + NADPH + H+ + Oxygen <=> Thiobenzamide S,S-dioxide + NADP+ + H2O (R07837, EC 1.14.13.-). Catalysed by monooxygenase: ethA_1, ethA_2.
Benzonitrile <=> Benzamide. Benzonitrile + H2O <=> Benzamide (R05596, EC 4.2.1.84). Catalysed by nitrile hydratase subunit alpha: nthA; nitrile hydratase subunit beta: MDOR_04510.
Benzamide <=> Benzoate. Benzamide + H2O <=> Benzoate + Ammonia (R05590, EC 3.5.1.4). Catalysed by amidase: MDOR_25560.
Trinitrotoluene <=> 4-Hydroxylamino-2,6-dinitrotoluene. Trinitrotoluene + 2 NADPH + 2 H+ <=> 4-Hydroxylamino-2,6-dinitrotoluene + 2 NADP+ + H2O (R08014, EC 1.-.-.-). Catalysed by N-ethylmaleimide reductase: MDOR_31720.
2,4-Diamino-6-nitrotoluene <=> 2,4-Diamino-6-hydroxylaminotoluene (R08034, EC 1.12.99.6). Catalysed by hydrogenase large subunit: MDOR_14990; hydrogenase small subunit: MDOR_15000.
Trinitrotoluene <=> 4-Hydroxylamino-2,6-dinitrotoluene. Trinitrotoluene + 2 NADH + 2 H+ <=> 4-Hydroxylamino-2,6-dinitrotoluene + 2 NAD+ + H2O (R08017, EC 1.-.-.-). Catalysed by N-ethylmaleimide reductase: MDOR_31720.
Trinitrotoluene <=> 2-Hydroxylamino-4,6-dinitrotoluene. Trinitrotoluene + 2 NADH + 2 H+ <=> 2-Hydroxylamino-4,6-dinitrotoluene + 2 NAD+ + H2O (R08042, EC 1.-.-.-). Catalysed by N-ethylmaleimide reductase: MDOR_31720.
5-Fluoromuconolactone <=> 2-Maleylacetate. 5-Fluoromuconolactone + H2O <=> 2-Maleylacetate + Hydrofluoric acid (R08120, EC 3.1.1.45). Catalysed by carboxymethylenebutenolidase: MDOR_14680, MDOR_20360.
4-Fluoromuconolactone <=> 2-Maleylacetate. 4-Fluoromuconolactone + H2O <=> 2-Maleylacetate + Hydrofluoric acid (R08121, EC 3.1.1.45). Catalysed by carboxymethylenebutenolidase: MDOR_14680, MDOR_20360.
2,3,5-Trichlorodienelactone <=> 2,3,5-Trichloromaleylacetate. 2,3,5-Trichlorodienelactone + H2O <=> 2,3,5-Trichloromaleylacetate (R09136, EC 3.1.1.45). Catalysed by carboxymethylenebutenolidase: MDOR_14680, MDOR_20360.
3-Chloro-2-methyldienelactone <=> 3-Chloro-2-methylmaleylacetate. 3-Chloro-2-methyldienelactone + H2O <=> 3-Chloro-2-methylmaleylacetate (R09220, EC 3.1.1.45). Catalysed by carboxymethylenebutenolidase: MDOR_14680, MDOR_20360.
2-Chloro-5-methyl-cis-dienelactone <=> 2-Chloro-5-methylmaleylacetate. 2-Chloro-5-methyl-cis-dienelactone + H2O <=> 2-Chloro-5-methylmaleylacetate (R09222, EC 3.1.1.45). Catalysed by carboxymethylenebutenolidase: MDOR_14680, MDOR_20360.
(4S)-Limonene-1,2-epoxide <=> (1R,2R,4S)-Limonene-1,2-diol. (4S)-Limonene-1,2-epoxide + H2O <=> (1R,2R,4S)-Limonene-1,2-diol (R09387, EC 3.3.2.8). Catalysed by limonene-1,2-epoxide hydrolase: MDOR_14830.
Methanesulfonic acid <=> Sulfite. Methanesulfonic acid + Reduced FMN + Oxygen <=> FMN + Sulfite + H2O + Formaldehyde (R10206, EC 1.14.14.34, 1.14.14.5). Catalysed by FMN reductase: MDOR_17920.
2-Aminoethylphosphonate <=> Phosphonoacetaldehyde. 2-Aminoethylphosphonate + Oxygen + H2O <=> Phosphonoacetaldehyde + Ammonia + Hydrogen peroxide (R13389, EC 1.5.3.27). Catalysed by 2-(methylaminoethyl)phosphonate oxidase: MDOR_11030.
3,24-Dioxocholest-4-en-26-oyl-CoA <=> 3-Oxochol-4-en-24-oyl-CoA. 3,24-Dioxocholest-4-en-26-oyl-CoA + CoA <=> 3-Oxochol-4-en-24-oyl-CoA + Propanoyl-CoA (R13467, EC 2.3.1.16). Catalysed by acetyl-CoA acyltransferase: MDOR_26960, MDOR_28760, ltp1.
3,22-Dioxochol-4-en-24-oyl-CoA <=> 3-Oxopregnene-20-carboxyl-CoA. 3,22-Dioxochol-4-en-24-oyl-CoA + CoA <=> 3-Oxopregnene-20-carboxyl-CoA + Acetyl-CoA (R13471, EC 2.3.1.16). Catalysed by acetyl-CoA acyltransferase: MDOR_26960, MDOR_28760, ltp1.
(2E)-3-[(3aS,4S,5R,7aS)-5-Hydroxy-7a-methyl-1-oxooctahydro-1H-inden-4-yl]prop-2-enoyl-CoA <=> 3-[(3aS,4S,5R,7aS)-5-Hydroxy-7a-methyl-1-oxooctahydro-1H-inden-4-yl]-3-hydroxypropanoyl-CoA. (2E)-3-[(3aS,4S,5R,7aS)-5-Hydroxy-7a-methyl-1-oxooctahydro-1H-inden-4-yl]prop-2-enoyl-CoA + H2O <=> 3-[(3aS,4S,5R,7aS)-5-Hydroxy-7a-methyl-1-oxooctahydro-1H-inden-4-yl]-3-hydroxypropanoyl-CoA (R13477, EC 4.2.1.-). Catalysed by enoyl-CoA hydratase: MDOR_12060.
3-[(3aS,4S,5R,7aS)-5-Hydroxy-7a-methyl-1-oxooctahydro-1H-inden-4-yl]-3-oxopropanoyl-CoA <=> (3aS,4S,5R,7aS)-5-Hydroxy-7a-methyl-1-oxooctahydro-1H-indene-4-carboxyl-CoA + Acetyl-CoA. 3-[(3aS,4S,5R,7aS)-5-Hydroxy-7a-methyl-1-oxooctahydro-1H-inden-4-yl]-3-oxopropanoyl-CoA + CoA <=> (3aS,4S,5R,7aS)-5-Hydroxy-7a-methyl-1-oxooctahydro-1H-indene-4-carboxyl-CoA + Acetyl-CoA (R13479, EC 2.3.1.16). Catalysed by acetyl-CoA acyltransferase: MDOR_26960, MDOR_28760, ltp1.
9-Carboxy-6-methyl-3,7-dioxononanoyl-CoA <=> 7-Carboxy-4-methyl-5-oxoheptanoyl-CoA. 9-Carboxy-6-methyl-3,7-dioxononanoyl-CoA + CoA <=> 7-Carboxy-4-methyl-5-oxoheptanoyl-CoA + Acetyl-CoA (R13483, EC 2.3.1.16). Catalysed by acetyl-CoA acyltransferase: MDOR_26960, MDOR_28760, ltp1.
Guanidine <=> Carboxyguanidine. ATP + Guanidine + HCO3- <=> ADP + Orthophosphate + Carboxyguanidine (R13626, EC 6.3.4.26). Catalysed by urea/guanidine carboxylase: MDOR_12380.

Other genes on the map
MDOR_28680: alpha-methylacyl-CoA racemase [K01796; EC 5.1.99.4]
MDOR_25220: putative ferredoxin [K04755]
fdxB (MDOR_29430): 2Fe-2S ferredoxin [K04755]

Name of this pathway: Microbial metabolism in diverse environments - Mycolicibacterium doricum
KEGG pathway mdr01120

Modules complete in this genome
Pentose phosphate pathway (Pentose phosphate cycle) (M00004)
Pentose phosphate pathway, oxidative phase, glucose-6P => ribulose-5P (M00006)
Pentose phosphate pathway, non-oxidative phase, fructose-6P => ribose-5P (M00007)
Assimilatory sulfate reduction, sulfate => H2S (M00176)
Dissimilatory nitrate reduction, nitrate => ammonia (M00530)
Phosphate acetyltransferase-acetate kinase pathway, acetyl-CoA => acetate (M00579)

Related pathways
Glycolysis / Gluconeogenesis; Citrate cycle (TCA cycle); Pentose phosphate pathway; Fructose and mannose metabolism; Ascorbate and aldarate metabolism; Purine metabolism; Glycine, serine and threonine metabolism; Lysine biosynthesis; Lysine degradation; Tyrosine metabolism; Phenylalanine metabolism; Chlorocyclohexane and chlorobenzene degradation; Benzoate degradation; Fluorobenzoate degradation; Phosphonate and phosphinate metabolism; Inositol phosphate metabolism; Pyruvate metabolism; Toluene degradation; Chloroalkane and chloroalkene degradation; Naphthalene degradation; Aminobenzoate degradation; Glyoxylate and dicarboxylate metabolism; Nitrotoluene degradation; Styrene degradation; Methane metabolism; Vitamin B6 metabolism; Nicotinate and nicotinamide metabolism; Atrazine degradation; Limonene degradation; Pinene, camphor and geraniol degradation; Nitrogen metabolism; Sulfur metabolism; Caprolactam degradation
